A KEGG organism pathway
Organism: Gossypium hirsutum (upland cotton) (Eukaryotes > Plants > Eudicots > Mallow family) (part 11 of 16)
The steps and any description are KEGG's general ones. This genome's genes are matched to them by orthology.

Further reactions:
- dGTP <=> dGMP. dGTP + H2O <=> dGMP + Diphosphate (R01855, EC 3.6.1.-). Catalysed by XTP/dITP diphosphohydrolase: 107890586, 121220988.
- Deoxyguanosine <=> dGMP. dGMP + H2O <=> Deoxyguanosine + Orthophosphate (R01968, EC 3.1.3.5, 3.1.3.89). Catalysed by 5'/3'-nucleotidase: 107888860, 107891934, 107891936, 107897011, 107897726, 107901102, 107916387, 107933625, 107937248, 121208598; 5'-deoxynucleotidase: 107899688, 107920365, 107925439, 107957134.
- Dihydrofolate <=> Folate. Dihydrofolate + NAD+ <=> Folate + NADH + H+ (R02235, EC 1.5.1.3). Catalysed by dihydrofolate reductase / thymidylate synthase: 107905452, 107908795, 107927990, 107928896, 107937003, 107960692.
- Folate <=> Tetrahydrofolate. Tetrahydrofolate + 2 NAD+ <=> Folate + 2 NADH + 2 H+ (R00937, EC 1.5.1.3). Catalysed by dihydrofolate reductase / thymidylate synthase: 107905452, 107908795, 107927990, 107928896, 107937003, 107960692.
- Tetrahydrofolate <=> 10-Formyltetrahydrofolate. 10-Formyltetrahydrofolate + H2O <=> Formate + Tetrahydrofolate (R00944, EC 3.5.1.10). Catalysed by formyltetrahydrofolate deformylase: 107929393, 107932372, 107934095, 107943417.
- Folinic acid <=> 5,10-Methenyltetrahydrofolate. ATP + Folinic acid + H+ <=> ADP + Orthophosphate + 5,10-Methenyltetrahydrofolate (R02301, EC 6.3.3.2). Catalysed by 5-formyltetrahydrofolate cyclo-ligase: 107895444, 107916295, 107922504, 107927316, 107945260, 121229628.
- Tetrahydrofolate <=> 10-Formyltetrahydrofolate. L-Methionyl-tRNA + 10-Formyltetrahydrofolate <=> Tetrahydrofolate + N-Formylmethionyl-tRNA (R03940, EC 2.1.2.9). Catalysed by methionyl-tRNA formyltransferase: 107936617, 107953923.
- Tetrahydrofolate <=> 5,10-Methenyltetrahydrofolate. 5'-Phosphoribosylglycinamide + 5,10-Methenyltetrahydrofolate + H2O <=> 5'-Phosphoribosyl-N-formylglycinamide + Tetrahydrofolate (R04326, EC 2.1.2.2). Catalysed by phosphoribosylglycinamide formyltransferase: 107910072, 107961941.
- Folate <=> Tetrahydrofolate. Tetrahydrofolate + 2 NADP+ <=> Folate + 2 NADPH + 2 H+ (R00940, EC 1.5.1.3). Catalysed by dihydrofolate reductase / thymidylate synthase: 107905452, 107908795, 107927990, 107928896, 107937003, 107960692.
- Dihydrofolate <=> Folate. Dihydrofolate + NADP+ <=> Folate + NADPH + H+ (R02236, EC 1.5.1.3). Catalysed by dihydrofolate reductase / thymidylate synthase: 107905452, 107908795, 107927990, 107928896, 107937003, 107960692.
- Methanethiol <=> Hydrogen sulfide. Methanethiol + Oxygen + H2O <=> Hydrogen sulfide + Formaldehyde + Hydrogen peroxide (R01851, EC 1.8.3.4). Catalysed by methanethiol oxidase: 107914748, 107915104, 107934466, 107934467, 107934468, 107934489, 107939122, 107939136, 107939151.
- Thiosulfate <=> Sulfite. Thiosulfate + Cyanide ion <=> Sulfite + Thiocyanate (R01931, EC 2.8.1.1). Catalysed by thiosulfate/3-mercaptopyruvate sulfurtransferase: 107895128, 107920340.
- Sulfate <=> Adenylyl sulfate. ADP + Sulfate <=> Orthophosphate + Adenylyl sulfate (R00530, EC 2.7.7.5). Catalysed by sulfate adenylyltransferase (ADP) / adenylylsulfatase: 107929339, 107934067.
- ADP <=> AMP. ADP + H2O <=> AMP + Orthophosphate (R00122, EC 3.6.1.5). Catalysed by apyrase: 107902190, 107919991, 107920112, 107940657; apyrase: 107892437, 107893168, 107937027, 107961896.
- AMP <=> Adenosine. ATP + Adenosine <=> ADP + AMP (R00185, EC 2.7.1.20). Catalysed by adenosine kinase: 107891140, 107904077, 107943578.
- AMP <=> Adenine. AMP + Diphosphate <=> Adenine + 5-Phospho-alpha-D-ribose 1-diphosphate (R00190, EC 2.4.2.7). Catalysed by adenine phosphoribosyltransferase: 107886096, 107901616, 107906453, 107906870, 107930583, 107944500, 107946935, 107958182, 107958915, 107962922, 121229339, 121229470.
- ATP <=> AMP. ATP + H2O <=> AMP + Diphosphate (R00087, EC 3.6.1.9). Catalysed by ectonucleotide pyrophosphatase/phosphodiesterase family member 1/3: 107887253, 107901121, 107907144, 107937730.
- dATP <=> dADP. dATP + Pyruvate <=> dADP + Phosphoenolpyruvate (R01138, EC 2.7.1.40). Catalysed by pyruvate kinase: 107886925, 107894021, 107895032, 107896315, 107897689, 107902633, 107905347, 107905348, 107908724, 107908963, 107908997, 107910846, 107912192, 107914993, 107915772, 107918419, 107924049, 107924635, 107927086, 107928530, 107929115, 107940219, 107942729, 107942803, 107942814, 107945865, 107947330, 107947398, 107951846, 107954715, 107963806, 121220926, 121224373, 121224620.
- dADP <=> dAMP. ATP + dAMP <=> ADP + dADP (R01547, EC 2.7.4.3). Catalysed by adenylate kinase: 107899708, 107901372, 107904874, 107916276, 107916900, 107920102, 107921158, 107921780, 107926492, 107926500, 107930721, 107931511, 107934207, 107934235, 107941044, 107941046, 107952638, 107957002, 107957472, 107959686, 107962538, 121203554, 121207558, 121219319, 121219321, 121224268; adenylate kinase: 107961354, 121220237.
- dAMP <=> Deoxyadenosine. dAMP + H2O <=> Deoxyadenosine + Orthophosphate (R02088, EC 3.1.3.5, 3.1.3.89). Catalysed by 5'/3'-nucleotidase: 107888860, 107891934, 107891936, 107897011, 107897726, 107901102, 107916387, 107933625, 107937248, 121208598; 5'-deoxynucleotidase: 107899688, 107920365, 107925439, 107957134.
- Sulfate <=> Adenylyl sulfate. Adenylyl sulfate + H2O <=> AMP + Sulfate (R00531, EC 3.6.2.1). Catalysed by sulfate adenylyltransferase (ADP) / adenylylsulfatase: 107929339, 107934067.
- Sulfite <=> Sulfate. Sulfite + Oxygen + H2O <=> Sulfate + Hydrogen peroxide (R00533, EC 1.8.3.1). Catalysed by sulfite oxidase: 107888858, 107892161, 107904815, 107926483.
- S-Sulfanylglutathione <=> Sulfite. S-Sulfanylglutathione + Oxygen + H2O <=> Glutathione + Sulfite (R08678, EC 1.13.11.18). Catalysed by sulfur dioxygenase: 107933930, 107955608.
- L-Methionine <=> Methanethiol. L-Methionine + H2O <=> Methanethiol + Ammonia + 2-Oxobutanoate (R00654, EC 4.4.1.11). Catalysed by methionine-gamma-lyase: 107890721, 107930180, 107947156, 121211163.
- L-Methionine <=> 4-Methylthio-2-oxobutanoic acid. L-Methionine + Indolepyruvate <=> 4-Methylthio-2-oxobutanoic acid + L-Tryptophan (R12055, EC 2.6.1.-). Catalysed by aromatic aminotransferase: 107906496, 107940966.
- Phytyl diphosphate <=> Geranylgeranyl diphosphate. Geranylgeranyl diphosphate + 3 H+ + 3 NADPH <=> Phytyl diphosphate + 3 NADP+ (R02063, EC 1.3.1.83). Catalysed by geranylgeranyl diphosphate/geranylgeranyl-bacteriochlorophyllide a reductase: 107890070, 107891506, 107897682, 107949818.
- 1-(5'-Phosphoribosyl)-5-amino-4-imidazolecarboxamide <=> 5-Amino-4-imidazolecarboxyamide. 1-(5'-Phosphoribosyl)-5-amino-4-imidazolecarboxamide + Diphosphate <=> 5-Amino-4-imidazolecarboxyamide + 5-Phospho-alpha-D-ribose 1-diphosphate (R04378, EC 2.4.2.7). Catalysed by adenine phosphoribosyltransferase: 107886096, 107901616, 107906453, 107906870, 107930583, 107944500, 107946935, 107958182, 107958915, 107962922, 121229339, 121229470.
- IMP <=> Hypoxanthine. IMP + Diphosphate <=> Hypoxanthine + 5-Phospho-alpha-D-ribose 1-diphosphate (R01132, EC 2.4.2.8). Catalysed by hypoxanthine phosphoribosyltransferase: 107901760, 107962314.
- Dimethylallyl diphosphate <=> tRNA containing 6-isopentenyladenosine. Dimethylallyl diphosphate + tRNA adenine <=> Diphosphate + tRNA containing 6-isopentenyladenosine (R01122, EC 2.5.1.75). Catalysed by tRNA dimethylallyltransferase: 107903664, 107912792, 107948721, 121220862.
- Dimethylallyl diphosphate <=> Isopentenyladenosine-5'-triphosphate. Dimethylallyl diphosphate + ATP <=> Isopentenyladenosine-5'-triphosphate + Diphosphate (R08051, EC 2.5.1.112). Catalysed by adenylate dimethylallyltransferase (cytokinin synthase): 107893329, 107897698, 107899616, 107903869, 107912422, 107918667, 107923176, 107949196, 107957227, 121204743, 121219980.
- Isopentenyladenosine-5'-triphosphate <=> trans-Zeatin riboside triphosphate. Isopentenyladenosine-5'-triphosphate + [Reduced NADPH---hemoprotein reductase] + Oxygen <=> trans-Zeatin riboside triphosphate + [Oxidized NADPH---hemoprotein reductase] + H2O (R08053). Catalysed by cytokinin trans-hydroxylase: 107917159, 107945836.
- 3-Methyl-2-oxobutanoic acid <=> [Dihydrolipoyllysine-residue (2-methylpropanoyl)transferase] S-(2-methylpropanoyl)dihydrolipoyllysine. 3-Methyl-2-oxobutanoic acid + Enzyme N6-(lipoyl)lysine <=> [Dihydrolipoyllysine-residue (2-methylpropanoyl)transferase] S-(2-methylpropanoyl)dihydrolipoyllysine + CO2 (R01701, EC 1.2.4.4). Catalysed by 2-oxoisovalerate dehydrogenase E1 component subunit alpha: 107910399, 107914135, 107935806, 107951462, 107957713, 107959621; 2-oxoisovalerate dehydrogenase E1 component subunit beta: 107907384, 107907527.
- 2-Oxobutanoate <=> 2-(alpha-Hydroxypropyl)thiamine diphosphate. 2-Oxobutanoate + Thiamin diphosphate <=> 2-(alpha-Hydroxypropyl)thiamine diphosphate + CO2 (R10996, EC 1.2.4.4). Catalysed by 2-oxoisovalerate dehydrogenase E1 component subunit alpha: 107910399, 107914135, 107935806, 107951462, 107957713, 107959621; 2-oxoisovalerate dehydrogenase E1 component subunit beta: 107907384, 107907527.
- 2-(alpha-Hydroxypropyl)thiamine diphosphate <=> Enzyme N6-(S-propyldihydrolipoyl)lysine. 2-(alpha-Hydroxypropyl)thiamine diphosphate + Enzyme N6-(lipoyl)lysine <=> Enzyme N6-(S-propyldihydrolipoyl)lysine + Thiamin diphosphate (R10997, EC 1.2.4.4). Catalysed by 2-oxoisovalerate dehydrogenase E1 component subunit alpha: 107910399, 107914135, 107935806, 107951462, 107957713, 107959621; 2-oxoisovalerate dehydrogenase E1 component subunit beta: 107907384, 107907527.
- (S)-3-Methyl-2-oxopentanoic acid <=> [Dihydrolipoyllysine-residue (2-methylpropanoyl)transferase] S-(2-methylbutanoyl)dihydrolipoyllysine. (S)-3-Methyl-2-oxopentanoic acid + Enzyme N6-(lipoyl)lysine <=> [Dihydrolipoyllysine-residue (2-methylpropanoyl)transferase] S-(2-methylbutanoyl)dihydrolipoyllysine + CO2 (R04225, EC 1.2.4.4). Catalysed by 2-oxoisovalerate dehydrogenase E1 component subunit alpha: 107910399, 107914135, 107935806, 107951462, 107957713, 107959621; 2-oxoisovalerate dehydrogenase E1 component subunit beta: 107907384, 107907527.
- (S)-2-Methylbutanoyl-CoA <=> [Dihydrolipoyllysine-residue (2-methylpropanoyl)transferase] S-(2-methylbutanoyl)dihydrolipoyllysine. (S)-2-Methylbutanoyl-CoA + Enzyme N6-(dihydrolipoyl)lysine <=> CoA + [Dihydrolipoyllysine-residue (2-methylpropanoyl)transferase] S-(2-methylbutanoyl)dihydrolipoyllysine (R03174, EC 2.3.1.168). Catalysed by 2-oxoisovalerate dehydrogenase E2 component (dihydrolipoyl transacylase): 107931504, 107935162.
- alpha-D-Glucose <=> D-Fructose (R00878, EC 5.3.1.5). Catalysed by xylose isomerase: 107904426, 107904720, 107928053, 107963207.
- D-Fructose <=> D-Fructose 6-phosphate. ATP + D-Fructose <=> ADP + D-Fructose 6-phosphate (R00760, EC 2.7.1.1, 2.7.1.4). Catalysed by hexokinase: 107889104, 107891712, 107893309, 107897355, 107901166, 107902724, 107905797, 107911217, 107932052, 107938100, 107939469, 107940701, 107942756, 107945170, 107962718; fructokinase: 107890543, 107890725, 107896928, 107914659, 107925844, 107930188, 107936631, 107944055, 107947288, 107953913, 107957180, 121219561.
- D-Fructose 1-phosphate <=> Glycerone phosphate. D-Fructose 1-phosphate <=> Glycerone phosphate + D-Glyceraldehyde (R02568, EC 4.1.2.13). Catalysed by fructose-bisphosphate aldolase, class I: 107895164, 107899428, 107903807, 107905363, 107913527, 107913529, 107918770, 107919978, 107919979, 107926947, 107928128, 107945811, 107948544, 107959985, 121216173, 121228124.
- alpha-D-Glucose <=> beta-D-Glucose (R01602, EC 5.1.3.3). Catalysed by aldose 1-epimerase: 107886858, 107888631, 107892067, 107892351, 107908492, 107911262, 107961688, 121202962.
- beta-D-Glucose <=> beta-D-Glucose 6-phosphate. ATP + beta-D-Glucose <=> ADP + beta-D-Glucose 6-phosphate (R01600, EC 2.7.1.1). Catalysed by hexokinase: 107889104, 107891712, 107893309, 107897355, 107901166, 107902724, 107905797, 107911217, 107932052, 107938100, 107939469, 107940701, 107942756, 107945170, 107962718.
- CTP <=> CMP. CTP + H2O <=> CMP + Diphosphate (R00515, EC 3.6.1.9). Catalysed by ectonucleotide pyrophosphatase/phosphodiesterase family member 1/3: 107887253, 107901121, 107907144, 107937730.
- CMP <=> Cytidine. CMP + H2O <=> Cytidine + Orthophosphate (R00511, EC 3.1.3.5, 3.1.3.91). Catalysed by 5'/3'-nucleotidase: 107888860, 107891934, 107891936, 107897011, 107897726, 107901102, 107916387, 107933625, 107937248, 121208598; 7-methylguanosine nucleotidase: 107904381, 107904775.
- Cytidine <=> Uridine. Cytidine + H2O <=> Uridine + Ammonia (R01878, EC 3.5.4.5). Catalysed by cytidine deaminase: 107893328, 107907145, 107932068, 107932848, 107937702, 107940205.
- Uridine <=> Uracil. Uridine + H2O <=> Uracil + D-Ribose (R01080, EC 3.2.2.3). Catalysed by uridine nucleosidase: 107889551, 107899602, 107908702, 107948468, 107948972, 121216165.
- Malonate <=> Malonyl-CoA. ATP + Malonate + CoA <=> AMP + Diphosphate + Malonyl-CoA (R12300, EC 6.2.1.76, 6.2.1.-). Catalysed by malonyl-CoA/methylmalonyl-CoA synthetase: 107897183, 107913899.
- Uracil <=> Pseudouridine 5'-phosphate. Uracil + D-Ribose 5-phosphate <=> Pseudouridine 5'-phosphate + H2O (R01055, EC 4.2.1.70). Catalysed by pseudouridylate synthase: 107954308, 121232229.
- CMP <=> Cytidine. ATP + Cytidine <=> ADP + CMP (R00513, EC 2.7.1.48). Catalysed by uridine kinase: 107888854, 107892169, 107895040, 107895166, 107896206, 107896719, 107903412, 107920627, 107920816, 107922201, 107926002, 107926510, 107926513, 107931072, 107934769, 107946344, 107946569, 107951196, 121213850.
- CMP <=> Cytidine. UTP + Cytidine <=> UDP + CMP (R00516). Catalysed by uridine kinase: 107888854, 107892169, 107895040, 107895166, 107896206, 107896719, 107903412, 107920627, 107920816, 107922201, 107926002, 107926510, 107926513, 107931072, 107934769, 107946344, 107946569, 107951196, 121213850.
- CMP <=> Cytidine. GTP + Cytidine <=> GDP + CMP (R00517, EC 2.7.1.48). Catalysed by uridine kinase: 107888854, 107892169, 107895040, 107895166, 107896206, 107896719, 107903412, 107920627, 107920816, 107922201, 107926002, 107926510, 107926513, 107931072, 107934769, 107946344, 107946569, 107951196, 121213850.
- CMP <=> Cytidine. dATP + Cytidine <=> dADP + CMP (R01548). Catalysed by uridine kinase: 107888854, 107892169, 107895040, 107895166, 107896206, 107896719, 107903412, 107920627, 107920816, 107922201, 107926002, 107926510, 107926513, 107931072, 107934769, 107946344, 107946569, 107951196, 121213850.
- CMP <=> Cytidine. dGTP + Cytidine <=> dGDP + CMP (R02091). Catalysed by uridine kinase: 107888854, 107892169, 107895040, 107895166, 107896206, 107896719, 107903412, 107920627, 107920816, 107922201, 107926002, 107926510, 107926513, 107931072, 107934769, 107946344, 107946569, 107951196, 121213850.
- CMP <=> Cytidine. dCTP + Cytidine <=> dCDP + CMP (R02371). Catalysed by uridine kinase: 107888854, 107892169, 107895040, 107895166, 107896206, 107896719, 107903412, 107920627, 107920816, 107922201, 107926002, 107926510, 107926513, 107931072, 107934769, 107946344, 107946569, 107951196, 121213850.
- CMP <=> Cytidine. dUTP + Cytidine <=> dUDP + CMP (R02372). Catalysed by uridine kinase: 107888854, 107892169, 107895040, 107895166, 107896206, 107896719, 107903412, 107920627, 107920816, 107922201, 107926002, 107926510, 107926513, 107931072, 107934769, 107946344, 107946569, 107951196, 121213850.
- CTP <=> CDP. CTP + H2O <=> CDP + Orthophosphate (R00569, EC 3.6.1.5). Catalysed by apyrase: 107902190, 107919991, 107920112, 107940657; apyrase: 107892437, 107893168, 107937027, 107961896.
- CDP <=> CMP. ATP + CMP <=> ADP + CDP (R00512, EC 2.7.4.14). Catalysed by UMP-CMP kinase: 107904290, 107920073, 107933299, 107933483, 107946852, 121216211.
- CDP <=> CMP. CDP + H2O <=> CMP + Orthophosphate (R00514, EC 3.6.1.5). Catalysed by apyrase: 107902190, 107919991, 107920112, 107940657; apyrase: 107892437, 107893168, 107937027, 107961896.
- dCTP <=> dCMP. dCTP + H2O <=> dCMP + Diphosphate (R01668, EC 3.6.1.12). Catalysed by dCTP diphosphatase: 107912523, 107915870, 107923131, 107927354, 107934822, 107949257, 107953463, 107956611, 107956868, 121232099, 121232152.
- UTP <=> UDP. UTP + H2O <=> UDP + Orthophosphate (R00159, EC 3.6.1.5). Catalysed by apyrase: 107902190, 107919991, 107920112, 107940657; apyrase: 107892437, 107893168, 107937027, 107961896.
- dUDP <=> dUMP. ATP + dUMP <=> ADP + dUDP (R02098, EC 2.7.4.9). Catalysed by dTMP kinase: 107912769, 107912905, 107936606, 107953926.
- dUMP <=> dCMP. dCMP + H2O <=> dUMP + Ammonia (R01663, EC 3.5.4.12). Catalysed by dCMP deaminase: 107913427, 121224273.
- Cadaverine <=> 5-Aminopentanal. Cadaverine + H2O + Oxygen <=> 5-Aminopentanal + Ammonia + Hydrogen peroxide (R06740, EC 1.4.3.21). Catalysed by primary-amine oxidase: 107886210, 107895118, 107922409, 107927763, 107928452, 107928693, 107931297, 107946240, 107949638, 107963669, 121214757.
- L-Pipecolate <=> Delta1-Piperideine-2-carboxylate. L-Pipecolate + NAD+ <=> Delta1-Piperideine-2-carboxylate + NADH + H+ (R02201, EC 1.5.1.1). Catalysed by 1-piperideine-2-carboxylate/1-pyrroline-2-carboxylate reductase [NAD(P)H]: 107943533, 107947325.
- (S)-2,3,4,5-Tetrahydropyridine-2-carboxylate <=> L-Pipecolate. L-Pipecolate + Oxygen <=> (S)-2,3,4,5-Tetrahydropyridine-2-carboxylate + Hydrogen peroxide (R02204, EC 1.5.3.7). Catalysed by sarcosine oxidase / L-pipecolate oxidase: 107901637, 107962338.
- L-Serine <=> D-Serine (R00589, EC 5.1.1.18). Catalysed by serine racemase: 107894099, 107947019.
- L-Serine <=> 5,10-Methylenetetrahydromethanopterin. L-Serine + 5,6,7,8-Tetrahydromethanopterin <=> 5,10-Methylenetetrahydromethanopterin + Glycine + H2O (R09099, EC 2.1.2.1). Catalysed by glycine hydroxymethyltransferase: 107890500, 107891094, 107891834, 107901493, 107901893, 107905031, 107906992, 107908767, 107910342, 107910588, 107914785, 107924076, 107927934, 107942782, 107943813, 107951434, 107952202, 107962865, 121222201.
- Chitin <=> N-Acetyl-D-glucosamine. Chitin + H2O <=> N-Acetyl-D-glucosamine + Chitin (R01206, EC 3.2.1.14). Catalysed by chitinase: 107888396, 107890470, 107890557, 107890558, 107890560, 107890561, 107893421, 107894469, 107896798, 107896799, 107896801, 107899828, 107900488, 107900925, 107906925, 107914619, 107914622, 107937967, 107945896, 107947331, 107947496, 107949334, 107951845, 107952535, 107952567, 107952849, 107953812, 107953815, 107956644, 107957190, 107957193, 107957194, 121203618, 121206305, 121211190, 121224372; basic endochitinase B: 107895471, 107901348, 107908144, 107908620, 107908621, 107912863, 107918485, 107921085, 107921281, 107939402, 107939406, 107939407, 107944783, 107962567.
- Chitin <=> Chitobiose. Chitin + H2O <=> Chitobiose + Chitin (R02334, EC 3.2.1.14). Catalysed by chitinase: 107888396, 107890470, 107890557, 107890558, 107890560, 107890561, 107893421, 107894469, 107896798, 107896799, 107896801, 107899828, 107900488, 107900925, 107906925, 107914619, 107914622, 107937967, 107945896, 107947331, 107947496, 107949334, 107951845, 107952535, 107952567, 107952849, 107953812, 107953815, 107956644, 107957190, 107957193, 107957194, 121203618, 121206305, 121211190, 121224372; basic endochitinase B: 107895471, 107901348, 107908144, 107908620, 107908621, 107912863, 107918485, 107921085, 107921281, 107939402, 107939406, 107939407, 107944783, 107962567.
- Chitobiose <=> N-Acetyl-D-glucosamine. Chitobiose + H2O <=> 2 N-Acetyl-D-glucosamine (R00022, EC 3.2.1.52). Catalysed by hexosaminidase: 107891887, 107897784, 107917939, 107926083, 107930671, 107959889.
- Uroporphyrinogen I <=> Coproporphyrinogen I. Uroporphyrinogen I <=> Coproporphyrinogen I + 4 CO2 (R04972, EC 4.1.1.37). Catalysed by uroporphyrinogen decarboxylase: 107897251, 107898607, 107904438, 107904738, 107918050.
- Protoporphyrin <=> Magnesium protoporphyrin. ATP + Protoporphyrin + Magnesium cation + H2O <=> ADP + Orthophosphate + Magnesium protoporphyrin + 2 H+ (R03877, EC 6.6.1.1). Catalysed by magnesium chelatase subunit H: 107889405, 107891315; magnesium chelatase subunit D: 107938384, 121220143; magnesium chelatase subunit I: 107886685, 107925162, 107960227, 121218690.
- Magnesium protoporphyrin <=> Magnesium protoporphyrin monomethyl ester. S-Adenosyl-L-methionine + Magnesium protoporphyrin <=> S-Adenosyl-L-homocysteine + Magnesium protoporphyrin monomethyl ester (R04237, EC 2.1.1.11). Catalysed by magnesium-protoporphyrin O-methyltransferase: 107953584, 121219290.
- Links NADPH + Magnesium protoporphyrin monomethyl ester and NADP+ + Divinylprotochlorophyllide. Magnesium protoporphyrin monomethyl ester + 3 NADPH + 3 H+ + 3 Oxygen <=> Divinylprotochlorophyllide + 3 NADP+ + 5 H2O (R10068, EC 1.14.13.81). Catalysed by magnesium-protoporphyrin IX monomethyl ester (oxidative) cyclase: 107922564, 107922571.
- Protochlorophyllide <=> Chlorophyllide. Chlorophyllide + NADP+ <=> Protochlorophyllide + NADPH + H+ (R03845, EC 1.3.1.33). Catalysed by protochlorophyllide reductase: 107895278, 107898942, 107903551, 107920621, 107948638, 121228220.
- Chlorophyllide <=> Chlorophyll a. Chlorophyll a + H2O <=> Chlorophyllide + Phytol (R05618, EC 3.1.1.14). Catalysed by chlorophyllase: 107887126, 107914870, 107936486, 107940220.
- Chlorophyllide <=> Chlorophyll a. Chlorophyllide + Phytyl diphosphate <=> Chlorophyll a + Diphosphate (R06284, EC 2.5.1.62). Catalysed by chlorophyll/bacteriochlorophyll a synthase: 107899551, 107931248.
- Chlorophyllide <=> 7(1)-Hydroxychlorophyllide a. Chlorophyllide + Oxygen + NADPH + H+ <=> 7(1)-Hydroxychlorophyllide a + H2O + NADP+ (R08203, EC 1.14.13.122). Catalysed by chlorophyllide a oxygenase: 107905015, 107924574.
- 7(1)-Hydroxychlorophyllide a <=> Chlorophyllide b. 7(1)-Hydroxychlorophyllide a + Oxygen + NADPH + H+ <=> Chlorophyllide b + 2 H2O + NADP+ (R08204, EC 1.14.13.122). Catalysed by chlorophyllide a oxygenase: 107905015, 107924574.
- 7(1)-Hydroxychlorophyllide a <=> Chlorophyllide b. 7(1)-Hydroxychlorophyllide a + NAD+ <=> Chlorophyllide b + NADH + H+ (R08914, EC 1.1.1.294). Catalysed by chlorophyll(ide) b reductase: 107896251, 107907214, 107915739, 107958763.
- 7(1)-Hydroxychlorophyllide a <=> Chlorophyllide b. 7(1)-Hydroxychlorophyllide a + NADP+ <=> Chlorophyllide b + NADPH + H+ (R08915, EC 1.1.1.294). Catalysed by chlorophyll(ide) b reductase: 107896251, 107907214, 107915739, 107958763.
- Divinylprotochlorophyllide <=> Protochlorophyllide. Divinylprotochlorophyllide + NADPH + H+ <=> Protochlorophyllide + NADP+ (R06896, EC 1.3.1.75). Catalysed by divinyl chlorophyllide a 8-vinyl-reductase: 107895769, 107913651.
- Heme <=> Heme O. Heme + H2O + trans,trans-Farnesyl diphosphate <=> Heme O + Diphosphate (R07411, EC 2.5.1.141). Catalysed by heme o synthase: 107890593, 107935205.
- Heme O <=> Heme A. Heme O + H2O + 2 Acceptor <=> Heme A + 2 Reduced acceptor (R07412, EC 1.17.99.9). Catalysed by heme a synthase: 107895159, 107920309.
- Heme <=> Biliverdin. Heme + 6 Reduced ferredoxin + 3 Oxygen + 6 H+ <=> Biliverdin + Fe2+ + CO + 6 Oxidized ferredoxin + 3 H2O (R11579, EC 1.14.15.20). Catalysed by heme oxygenase (biliverdin-producing, ferredoxin): 107901297, 107903293, 107942471, 107943214, 107962617.
- L-Proline <=> 1-Pyrroline-2-carboxylate. L-Proline + NAD+ <=> 1-Pyrroline-2-carboxylate + NADH + H+ (R01246, EC 1.5.1.1). Catalysed by 1-piperideine-2-carboxylate/1-pyrroline-2-carboxylate reductase [NAD(P)H]: 107943533, 107947325.
- L-Proline <=> 1-Pyrroline-2-carboxylate. L-Proline + NADP+ <=> 1-Pyrroline-2-carboxylate + NADPH + H+ (R01249, EC 1.5.1.1). Catalysed by 1-piperideine-2-carboxylate/1-pyrroline-2-carboxylate reductase [NAD(P)H]: 107943533, 107947325.
- L-Proline <=> Hydroxyproline. L-Proline + 2-Oxoglutarate + Oxygen <=> Hydroxyproline + Succinate + CO2 (R01252, EC 1.14.11.2). Catalysed by prolyl 4-hydroxylase: 107887177, 107889409, 107890747, 107892225, 107892572, 107894313, 107894392, 107895600, 107896948, 107897043, 107897647, 107901817, 107905546, 107908443, 107910698, 107911792, 107912854, 107913140, 107913268, 107914681, 107915353, 107916112, 107924304, 107926438, 107928976, 107929006, 107930287, 107932810, 107937571, 107939077, 107943399, 107945793, 107949586, 107951338, 107955670, 107957610, 107959805, 107961014, 121203192, 121211303, 121214658.
- Hydroxyproline <=> L-1-Pyrroline-3-hydroxy-5-carboxylate. Hydroxyproline + NAD+ <=> L-1-Pyrroline-3-hydroxy-5-carboxylate + NADH + H+ (R03291, EC 1.5.1.2). Catalysed by pyrroline-5-carboxylate reductase: 107900495, 107953821.
- Hydroxyproline <=> L-1-Pyrroline-3-hydroxy-5-carboxylate. Hydroxyproline + NADP+ <=> L-1-Pyrroline-3-hydroxy-5-carboxylate + NADPH + H+ (R03293, EC 1.5.1.2). Catalysed by pyrroline-5-carboxylate reductase: 107900495, 107953821.
- alpha-D-Ribose 1-phosphate <=> D-Ribose 5-phosphate (R01057, EC 5.4.2.2). Catalysed by phosphoglucomutase: 107911553, 107922163, 107944052, 107947290, 121228298.
- UMP <=> UTP. UTP + H2O <=> UMP + Diphosphate (R00662, EC 3.6.1.9). Catalysed by ectonucleotide pyrophosphatase/phosphodiesterase family member 1/3: 107887253, 107901121, 107907144, 107937730.
- UMP <=> Uridine. UMP + H2O <=> Uridine + Orthophosphate (R00963, EC 3.1.3.5). Catalysed by 5'/3'-nucleotidase: 107888860, 107891934, 107891936, 107897011, 107897726, 107901102, 107916387, 107933625, 107937248, 121208598.
- UMP <=> Uracil. UMP + Diphosphate <=> Uracil + 5-Phospho-alpha-D-ribose 1-diphosphate (R00966, EC 2.4.2.9). Catalysed by uracil phosphoribosyltransferase: 107889637, 107891077.
- UMP <=> Uridine. UTP + Uridine <=> UDP + UMP (R00967). Catalysed by uridine kinase: 107888854, 107892169, 107895040, 107895166, 107896206, 107896719, 107903412, 107920627, 107920816, 107922201, 107926002, 107926510, 107926513, 107931072, 107934769, 107946344, 107946569, 107951196, 121213850.
- UMP <=> Uridine. GTP + Uridine <=> GDP + UMP (R00968, EC 2.7.1.48). Catalysed by uridine kinase: 107888854, 107892169, 107895040, 107895166, 107896206, 107896719, 107903412, 107920627, 107920816, 107922201, 107926002, 107926510, 107926513, 107931072, 107934769, 107946344, 107946569, 107951196, 121213850.
- UMP <=> Uridine. ITP + Uridine <=> IDP + UMP (R00970). Catalysed by uridine kinase: 107888854, 107892169, 107895040, 107895166, 107896206, 107896719, 107903412, 107920627, 107920816, 107922201, 107926002, 107926510, 107926513, 107931072, 107934769, 107946344, 107946569, 107951196, 121213850.
- UMP <=> Uridine. dGTP + Uridine <=> dGDP + UMP (R01880). Catalysed by uridine kinase: 107888854, 107892169, 107895040, 107895166, 107896206, 107896719, 107903412, 107920627, 107920816, 107922201, 107926002, 107926510, 107926513, 107931072, 107934769, 107946344, 107946569, 107951196, 121213850.
- UMP <=> Uridine. dTTP + Uridine <=> dTDP + UMP (R02097). Catalysed by uridine kinase: 107888854, 107892169, 107895040, 107895166, 107896206, 107896719, 107903412, 107920627, 107920816, 107922201, 107926002, 107926510, 107926513, 107931072, 107934769, 107946344, 107946569, 107951196, 121213850.
- UMP <=> Uridine. dCTP + Uridine <=> dCDP + UMP (R02327). Catalysed by uridine kinase: 107888854, 107892169, 107895040, 107895166, 107896206, 107896719, 107903412, 107920627, 107920816, 107922201, 107926002, 107926510, 107926513, 107931072, 107934769, 107946344, 107946569, 107951196, 121213850.
- UMP <=> Uridine. dUTP + Uridine <=> dUDP + UMP (R02332). Catalysed by uridine kinase: 107888854, 107892169, 107895040, 107895166, 107896206, 107896719, 107903412, 107920627, 107920816, 107922201, 107926002, 107926510, 107926513, 107931072, 107934769, 107946344, 107946569, 107951196, 121213850.
- Riboflavin <=> FMN. FMN + H2O <=> Riboflavin + Orthophosphate (R00548, EC 3.1.3.102, 3.1.3.2). Catalysed by tartrate-resistant acid phosphatase type 5: 107887619, 107888164, 107904693, 107908432, 107922472, 107922899, 107934526, 107961443, 107961536; FMN hydrolase / 5-amino-6-(5-phospho-D-ribitylamino)uracil phosphatase: 107924837, 107950577; riboflavin kinase / FMN hydrolase: 107922729, 107938209.
- FAD <=> FMN. FAD + H2O <=> AMP + FMN (R00160, EC 3.6.1.18, 3.6.1.9). Catalysed by ectonucleotide pyrophosphatase/phosphodiesterase family member 1/3: 107887253, 107901121, 107907144, 107937730; ADP-ribose/FAD diphosphatase: 107887230, 107889499, 107891253, 121203763.
- Thiamin diphosphate <=> Thiamin monophosphate. Thiamin diphosphate + H2O <=> Thiamin monophosphate + Orthophosphate (R00615, EC 3.6.1.15, 3.6.1.-). Catalysed by nucleoside-triphosphatase: 107955084, 107955625; ribosome biogenesis GTPase / thiamine phosphate phosphatase: 107898631, 107933405.
- Thiamin diphosphate <=> Thiamin triphosphate. Thiamin diphosphate + ADP <=> Thiamin triphosphate + AMP (R11319, EC 2.7.4.3). Catalysed by adenylate kinase: 107899708, 107901372, 107904874, 107916276, 107916900, 107920102, 107921158, 107921780, 107926492, 107926500, 107930721, 107931511, 107934207, 107934235, 107941044, 107941046, 107952638, 107957002, 107957472, 107959686, 107962538, 121203554, 121207558, 121219319, 121219321, 121224268.
- 1-Phosphatidyl-D-myo-inositol <=> Inositol 1-phosphate. 1-Phosphatidyl-D-myo-inositol + H2O <=> Inositol 1-phosphate + 1,2-Diacyl-sn-glycerol (R03332, EC 3.1.4.11, 3.1.4.3). Catalysed by phospholipase C: 107912080, 107913558, 107920295, 107924324, 107928748, 107944827, 107950357, 107953170, 107954330, 121219313; phosphatidylinositol phospholipase C, delta: 107889062, 107891618, 107900444, 107900445, 107906622, 107906624, 107906625, 107931804, 107959192, 107959193, 107959194, 107959195, 107960006, 121222640, 121230738, 121230739.
- Inositol 1-phosphate <=> myo-Inositol. Inositol 1-phosphate + H2O <=> myo-Inositol + Orthophosphate (R01185, EC 3.1.3.25). Catalysed by myo-inositol-1(or 4)-monophosphatase: 107905996, 107905998, 107958310, 107958311; inositol-phosphate phosphatase / L-galactose 1-phosphate phosphatase: 107905686, 107925171, 107930396; inositol-phosphate phosphatase / L-galactose 1-phosphate phosphatase / histidinol-phosphatase: 107908803, 107927829.
- myo-Inositol + CDP-diacylglycerol <=> 1-Phosphatidyl-D-myo-inositol. CDP-diacylglycerol + myo-Inositol <=> CMP + 1-Phosphatidyl-D-myo-inositol (R01802, EC 2.7.8.11). Catalysed by CDP-diacylglycerol--inositol 3-phosphatidyltransferase: 107916757, 107922264.

The pathway described above: Metabolic pathways - Gossypium hirsutum (upland cotton)
KEGG pathway ghi01100
